Pathway: Biosynthesis of cofactors - Sphingomonas psychrotolerans (part 1 of 2)
KEGG pathway sphc01240
Organism: Sphingomonas psychrotolerans (Prokaryotes > Bacteria > Alphaproteobacteria > Sphingomonas)
Derived from the reference map by orthology, which does not show that the pathway is active here.
Class: Pathway map

## Tetrahydrofolate biosynthesis, GTP => THF (module M00126, complete in this genome)
1) GTP => Formamidopyrimidine nucleoside triphosphate. GTP + H2O <=> Formamidopyrimidine nucleoside triphosphate (R00428, EC 3.5.4.16). Catalysed by GTP cyclohydrolase IA: folE (CVN68_01015).
2) Formamidopyrimidine nucleoside triphosphate => 2,5-Diaminopyrimidine nucleoside triphosphate. Formamidopyrimidine nucleoside triphosphate + H2O <=> 2,5-Diaminopyrimidine nucleoside triphosphate + Formate (R05046, EC 3.5.4.16). Catalysed by GTP cyclohydrolase IA: folE.
3) 2,5-Diaminopyrimidine nucleoside triphosphate <=> 2,5-Diamino-6-(5'-triphosphoryl-3',4'-trihydroxy-2'-oxopentyl)-amino-4-oxopyrimidine (R05048, EC 3.5.4.16). Catalysed by GTP cyclohydrolase IA: folE.
4) 2,5-Diamino-6-(5'-triphosphoryl-3',4'-trihydroxy-2'-oxopentyl)-amino-4-oxopyrimidine => 7,8-Dihydroneopterin 3'-triphosphate. 7,8-Dihydroneopterin 3'-triphosphate + H2O <=> 2,5-Diamino-6-(5'-triphosphoryl-3',4'-trihydroxy-2'-oxopentyl)-amino-4-oxopyrimidine (R04639, EC 3.5.4.16). Catalysed by GTP cyclohydrolase IA: folE.
5) 7,8-Dihydroneopterin 3'-triphosphate => Dihydroneopterin phosphate. Reaction R04638. No gene is listed for this step.
6) Dihydroneopterin phosphate => 7,8-Dihydroneopterin. Reaction R04621. No gene is listed for this step.
  Alternative to steps 5-6: 7,8-Dihydroneopterin 3'-triphosphate => 7,8-Dihydroneopterin. 7,8-Dihydroneopterin 3'-triphosphate + 3 H2O <=> 7,8-Dihydroneopterin + 3 Orthophosphate (R04620, EC 3.1.3.1). Catalysed by alkaline phosphatase: CVN68_17140; alkaline phosphatase D: CVN68_03010, CVN68_08140.
7) 7,8-Dihydroneopterin => 6-(Hydroxymethyl)-7,8-dihydropterin. 7,8-Dihydroneopterin <=> Glycolaldehyde + 6-(Hydroxymethyl)-7,8-dihydropterin (R03504, EC 4.1.2.25). Catalysed by 7,8-dihydroneopterin aldolase/epimerase/oxygenase: CVN68_01005.
8) 6-(Hydroxymethyl)-7,8-dihydropterin => 6-Hydroxymethyl-7,8-dihydropterin diphosphate. ATP + 6-(Hydroxymethyl)-7,8-dihydropterin <=> AMP + 6-Hydroxymethyl-7,8-dihydropterin diphosphate (R03503, EC 2.7.6.3). Catalysed by 2-amino-4-hydroxy-6-hydroxymethyldihydropteridine diphosphokinase: folK (CVN68_15130).
9) From the product of step 7: 6-(Hydroxymethyl)-7,8-dihydropterin => Dihydropteroate. 6-(Hydroxymethyl)-7,8-dihydropterin + 4-Aminobenzoate <=> Dihydropteroate + H2O (R03066, EC 2.5.1.15). Catalysed by dihydropteroate synthase: folP (CVN68_16625).
10) From the product of step 8: 6-Hydroxymethyl-7,8-dihydropterin diphosphate => Dihydropteroate. 6-Hydroxymethyl-7,8-dihydropterin diphosphate + 4-Aminobenzoate <=> Diphosphate + Dihydropteroate (R03067, EC 2.5.1.15). Catalysed by dihydropteroate synthase: folP.
11) Dihydropteroate => Dihydrofolate. ATP + Dihydropteroate + L-Glutamate <=> ADP + Orthophosphate + Dihydrofolate (R02237, EC 6.3.2.12, 6.3.2.17). Catalysed by dihydrofolate synthase / folylpolyglutamate synthase: CVN68_05075.
12) Dihydrofolate <=> Tetrahydrofolate. Tetrahydrofolate + NAD+ <=> Dihydrofolate + NADH + H+ (R00936, EC 1.5.1.3). Catalysed by dihydrofolate reductase: CVN68_12810. Alternatively: Tetrahydrofolate + NADP+ <=> Dihydrofolate + NADPH + H+ (R00939, EC 1.5.1.3). Catalysed by dihydrofolate reductase: CVN68_12810.

## Pyrimidine ribonucleotide biosynthesis, UMP => UDP/UTP,CDP/CTP (module M00052, complete in this genome)
1) UMP <=> UDP. ATP + UMP <=> ADP + UDP (R00158, EC 2.7.4.22). Catalysed by uridylate kinase: CVN68_05345.
2) UDP <=> UTP. ATP + UDP <=> ADP + UTP (R00156, EC 2.7.4.6). Catalysed by nucleoside-diphosphate kinase: CVN68_04080.
3) UTP => CTP. ATP + UTP + Ammonia <=> ADP + Orthophosphate + CTP (R00571, EC 6.3.4.2). Catalysed by CTP synthase: CVN68_05540. Alternatively: ATP + UTP + L-Glutamine + H2O <=> ADP + Orthophosphate + CTP + L-Glutamate (R00573, EC 6.3.4.2). Catalysed by CTP synthase: CVN68_05540.
4) CTP <=> CDP. ATP + CDP <=> ADP + CTP (R00570, EC 2.7.4.6). Catalysed by nucleoside-diphosphate kinase: CVN68_04080.

## NAD biosynthesis, aspartate => quinolinate => NAD (module M00115, complete in this genome)
1) L-Aspartate => Iminoaspartate. L-Aspartate + Oxygen <=> Iminoaspartate + Hydrogen peroxide (R00481, EC 1.4.3.16). Catalysed by L-aspartate oxidase: CVN68_16650.
2) Iminoaspartate => Quinolinate. Quinolinate + 2 H2O + Orthophosphate <=> Iminoaspartate + Glycerone phosphate (R04292, EC 2.5.1.72). Catalysed by quinolinate synthase: CVN68_21085.
3) Quinolinate => Nicotinate D-ribonucleotide. Nicotinate D-ribonucleotide + Diphosphate + CO2 <=> Quinolinate + 5-Phospho-alpha-D-ribose 1-diphosphate (R03348, EC 2.4.2.19). Catalysed by nicotinate-nucleotide pyrophosphorylase (carboxylating): nadC (CVN68_21115).
4) Nicotinate D-ribonucleotide => Deamino-NAD+. ATP + Nicotinate D-ribonucleotide <=> Diphosphate + Deamino-NAD+ (R03005, EC 2.7.7.18). Catalysed by nicotinate-nucleotide adenylyltransferase: CVN68_12985.
5) Deamino-NAD+ => NAD+. ATP + Deamino-NAD+ + L-Glutamine + H2O <=> AMP + Diphosphate + NAD+ + L-Glutamate (R00257, EC 6.3.5.1). Catalysed by NAD+ synthase (glutamine-hydrolysing): CVN68_01500.

## Coenzyme A biosynthesis, pantothenate => CoA (module M00120, complete in this genome)
1) Pantothenate => D-4'-Phosphopantothenate. ATP + Pantothenate <=> ADP + D-4'-Phosphopantothenate (R03018, EC 2.7.1.33). Catalysed by type III pantothenate kinase: CVN68_04440.
2) D-4'-Phosphopantothenate => (R)-4'-Phosphopantothenoyl-L-cysteine. CTP + D-4'-Phosphopantothenate + L-Cysteine <=> CMP + Diphosphate + (R)-4'-Phosphopantothenoyl-L-cysteine (R04231, EC 6.3.2.5). Catalysed by phosphopantothenoylcysteine decarboxylase / phosphopantothenate---cysteine ligase: coaBC (CVN68_22030).
3) (R)-4'-Phosphopantothenoyl-L-cysteine => Pantetheine 4'-phosphate. (R)-4'-Phosphopantothenoyl-L-cysteine <=> Pantetheine 4'-phosphate + CO2 (R03269, EC 4.1.1.36). Catalysed by phosphopantothenoylcysteine decarboxylase / phosphopantothenate---cysteine ligase: coaBC.
4) Pantetheine 4'-phosphate => Dephospho-CoA. ATP + Pantetheine 4'-phosphate <=> Diphosphate + Dephospho-CoA (R03035, EC 2.7.7.3). Catalysed by pantetheine-phosphate adenylyltransferase: CVN68_16250.
5) Dephospho-CoA => CoA. ATP + Dephospho-CoA <=> ADP + CoA (R00130, EC 2.7.1.24). Catalysed by dephospho-CoA kinase: CVN68_14985.

## Biotin biosynthesis, pimeloyl-ACP/CoA => biotin (module M00123, complete in this genome)
1) Pimeloyl-[acyl-carrier protein] => 8-Amino-7-oxononanoate. Pimeloyl-[acyl-carrier protein] + L-Alanine <=> 8-Amino-7-oxononanoate + Acyl-carrier protein + CO2 (R10124, EC 2.3.1.47). Catalysed by 8-amino-7-oxononanoate synthase: CVN68_00740, CVN68_08240.
2) New starting compound: Pimeloyl-CoA => 8-Amino-7-oxononanoate. Pimeloyl-CoA + L-Alanine <=> 8-Amino-7-oxononanoate + CoA + CO2 (R03210, EC 2.3.1.47). Catalysed by 8-amino-7-oxononanoate synthase: CVN68_00740, CVN68_08240.
3) 8-Amino-7-oxononanoate => 7,8-Diaminononanoate. S-Adenosyl-L-methionine + 8-Amino-7-oxononanoate <=> S-Adenosyl-4-methylthio-2-oxobutanoate + 7,8-Diaminononanoate (R03231, EC 2.6.1.62). Catalysed by adenosylmethionine---8-amino-7-oxononanoate aminotransferase: CVN68_08230.
4) 7,8-Diaminononanoate => Dethiobiotin. ATP + 7,8-Diaminononanoate + CO2 <=> ADP + Orthophosphate + Dethiobiotin (R03182, EC 6.3.3.3). Catalysed by dethiobiotin synthetase: CVN68_08235.
5) Dethiobiotin => Biotin. Dethiobiotin + Sulfur donor + 2 S-Adenosyl-L-methionine + 2 e- + 2 H+ <=> Biotin + 2 L-Methionine + 2 5'-Deoxyadenosine (R01078, EC 2.8.1.6). Catalysed by biotin synthase: bioB (CVN68_02385).

## Molybdenum cofactor biosynthesis, GTP => molybdenum cofactor (module M00880, complete in this genome)
1) GTP => (8S)-3',8-Cyclo-7,8-dihydroguanosine 5'-triphosphate. GTP + S-Adenosyl-L-methionine + Reduced acceptor <=> (8S)-3',8-Cyclo-7,8-dihydroguanosine 5'-triphosphate + 5'-Deoxyadenosine + L-Methionine + Acceptor (R09394, EC 4.1.99.22). Catalysed by GTP 3',8-cyclase: moaA (CVN68_06460).
2) (8S)-3',8-Cyclo-7,8-dihydroguanosine 5'-triphosphate => Precursor Z. (8S)-3',8-Cyclo-7,8-dihydroguanosine 5'-triphosphate + H2O <=> Precursor Z + Diphosphate (R11372, EC 4.6.1.17). Catalysed by cyclic pyranopterin monophosphate synthase: moaC (CVN68_06350).
3) Precursor Z => Molybdopterin. Precursor Z + 2 Thiocarboxy-[sulfur-carrier protein] <=> Molybdopterin + 2 Sulfur-carrier protein (R09395, EC 2.8.1.12). Catalysed by molybdopterin synthase catalytic subunit: CVN68_21215.
4) Molybdopterin => Adenylated molybdopterin. ATP + Molybdopterin <=> Diphosphate + Adenylated molybdopterin (R09726, EC 2.7.7.75). Catalysed by molybdopterin adenylyltransferase: moaB (CVN68_05455).
5) Adenylated molybdopterin => Molybdoenzyme molybdenum cofactor. Adenylated molybdopterin + Molybdate <=> Molybdoenzyme molybdenum cofactor + AMP + H2O (R09735, EC 2.10.1.1). Catalysed by molybdopterin molybdotransferase: CVN68_06360.

## Adenine ribonucleotide biosynthesis, IMP => ADP,ATP (module M00049, complete in this genome)
1) IMP => N6-(1,2-Dicarboxyethyl)-AMP. GTP + IMP + L-Aspartate <=> GDP + Orthophosphate + N6-(1,2-Dicarboxyethyl)-AMP (R01135, EC 6.3.4.4). Catalysed by adenylosuccinate synthase: CVN68_11405.
2) N6-(1,2-Dicarboxyethyl)-AMP => AMP. N6-(1,2-Dicarboxyethyl)-AMP <=> Fumarate + AMP (R01083, EC 4.3.2.2). Catalysed by adenylosuccinate lyase: CVN68_10450.
3) AMP => ADP. ATP + AMP <=> 2 ADP (R00127, EC 2.7.4.3). Catalysed by adenylate kinase: CVN68_20775.
4) ADP => ATP. ATP + NDP <=> ADP + Nucleoside triphosphate (R00331, EC 2.7.4.6). Catalysed by nucleoside-diphosphate kinase: CVN68_04080.

## Lipoic acid biosynthesis, plants and bacteria, octanoyl-ACP => dihydrolipoyl-E2/H (module M00881, complete in this genome)
1) Octanoyl-[acp] => [Lipoyl-carrier protein E2]-N6-octanoyl-L-lysine. Octanoyl-[acp] + Lipoyl-carrier protein E2 <=> [Lipoyl-carrier protein E2]-N6-octanoyl-L-lysine + Acyl-carrier protein (R12427, EC 2.3.1.181). Catalysed by lipoyl(octanoyl) transferase: CVN68_10235.
2) [Lipoyl-carrier protein E2]-N6-octanoyl-L-lysine => Enzyme N6-(dihydrolipoyl)lysine. [Lipoyl-carrier protein E2]-N6-octanoyl-L-lysine + [Fe-S] cluster scaffold protein carrying a [4Fe-4S]2+ cluster + 2 S-Adenosyl-L-methionine + 2 Reduced [2Fe-2S] ferredoxin + 8 H+ <=> Enzyme N6-(dihydrolipoyl)lysine + [Fe-S] cluster scaffold protein + 2 Hydrogen sulfide + 4 Fe2+ + 2 L-Methionine + 2 5'-Deoxyadenosine + 2 Oxidized [2Fe-2S] ferredoxin (R12423, EC 2.8.1.8). Catalysed by lipoyl synthase: lipA (CVN68_04950).
3) From the substrate of step 1: Octanoyl-[acp] => [Glycine cleavage system H]-N6-octanoyl-L-lysine. Octanoyl-[acp] + Glycine cleavage system H <=> [Glycine cleavage system H]-N6-octanoyl-L-lysine + Acyl-carrier protein (R12428, EC 2.3.1.181). Catalysed by lipoyl(octanoyl) transferase: CVN68_10235.
4) [Glycine cleavage system H]-N6-octanoyl-L-lysine => Dihydrolipoylprotein. [Glycine cleavage system H]-N6-octanoyl-L-lysine + [Fe-S] cluster scaffold protein carrying a [4Fe-4S]2+ cluster + 2 S-Adenosyl-L-methionine + 2 Reduced [2Fe-2S] ferredoxin + 8 H+ <=> Dihydrolipoylprotein + [Fe-S] cluster scaffold protein + 2 Hydrogen sulfide + 4 Fe2+ + 2 L-Methionine + 2 5'-Deoxyadenosine + 2 Oxidized [2Fe-2S] ferredoxin (R12424, EC 2.8.1.8). Catalysed by lipoyl synthase: lipA.

## Glutathione biosynthesis, glutamate => glutathione (module M00118, complete in this genome)
1) L-Glutamate => gamma-L-Glutamyl-L-cysteine. ATP + L-Glutamate + L-Cysteine <=> ADP + Orthophosphate + gamma-L-Glutamyl-L-cysteine (R00894, EC 6.3.2.2). Catalysed by glutamate---cysteine ligase: CVN68_18970.
2) gamma-L-Glutamyl-L-cysteine => Glutathione. ATP + gamma-L-Glutamyl-L-cysteine + Glycine <=> ADP + Orthophosphate + Glutathione (R00497, EC 6.3.2.3). Catalysed by glutathione synthase: CVN68_10885.

## Heme biosynthesis, plants and bacteria, glutamate => heme (module M00121, partly present)
1) L-Glutamate => L-Glutamyl-tRNA(Glu). tRNA(Glu) + L-Glutamate + ATP <=> L-Glutamyl-tRNA(Glu) + Diphosphate + AMP (R05578, EC 6.1.1.17). Catalysed by glutamyl-tRNA synthetase: CVN68_06375, CVN68_14735.
2) L-Glutamyl-tRNA(Glu) => (S)-4-Amino-5-oxopentanoate. Reaction R04109. No gene is listed for this step.
3) (S)-4-Amino-5-oxopentanoate => 5-Aminolevulinate. Reaction R02272. No gene is listed for this step.
4) 5-Aminolevulinate => Porphobilinogen. 2 5-Aminolevulinate <=> Porphobilinogen + 2 H2O (R00036, EC 4.2.1.24). Catalysed by porphobilinogen synthase: CVN68_04740.
5) Porphobilinogen => Hydroxymethylbilane. 4 Porphobilinogen + H2O <=> Hydroxymethylbilane + 4 Ammonia (R00084, EC 2.5.1.61). Catalysed by hydroxymethylbilane synthase: CVN68_15385.
6) Hydroxymethylbilane => Uroporphyrinogen III. Hydroxymethylbilane <=> Uroporphyrinogen III + H2O (R03165, EC 4.2.1.75). Catalysed by uroporphyrinogen-III synthase: CVN68_15390.
7) Uroporphyrinogen III => Coproporphyrinogen III. Uroporphyrinogen III <=> Coproporphyrinogen III + 4 CO2 (R03197, EC 4.1.1.37). Catalysed by uroporphyrinogen decarboxylase: CVN68_15005.
8) Coproporphyrinogen III => Protoporphyrinogen IX. Coproporphyrinogen III + Oxygen <=> Protoporphyrinogen IX + 2 CO2 + 2 H2O (R03220, EC 1.3.3.3). Catalysed by coproporphyrinogen III oxidase: CVN68_10215. Alternatively: Coproporphyrinogen III + 2 S-Adenosyl-L-methionine <=> Protoporphyrinogen IX + 2 CO2 + 2 L-Methionine + 2 5'-Deoxyadenosine (R06895, EC 1.3.98.3). Catalysed by oxygen-independent coproporphyrinogen III oxidase: hemN (CVN68_17545).
9) Protoporphyrinogen IX => Protoporphyrin. Protoporphyrinogen IX + 3 Acceptor <=> Protoporphyrin + 3 Reduced acceptor (R12605, EC 1.3.99.-). Catalysed by protoporphyrinogen IX oxidase: CVN68_15010.
10) Protoporphyrin => Heme. Protoporphyrin + Fe2+ <=> Heme + 2 H+ (R00310, EC 4.98.1.1). Catalysed by protoporphyrin/coproporphyrin ferrochelatase: CVN68_18365.

## Riboflavin biosynthesis, plants and bacteria, GTP => riboflavin/FMN/FAD (module M00125, partly present)
1) GTP => 2,5-Diamino-6-(5-phospho-D-ribosylamino)pyrimidin-4(3H)-one. GTP + 4 H2O <=> Formate + 2,5-Diamino-6-(5-phospho-D-ribosylamino)pyrimidin-4(3H)-one + 2 Orthophosphate (R00425, EC 3.5.4.25). Catalysed by GTP cyclohydrolase II: ribA (CVN68_15480); 3,4-dihydroxy 2-butanone 4-phosphate synthase / GTP cyclohydrolase II: ribB (CVN68_14710).
2) 2,5-Diamino-6-(5-phospho-D-ribosylamino)pyrimidin-4(3H)-one => 5-Amino-6-(5'-phosphoribosylamino)uracil. 2,5-Diamino-6-(5-phospho-D-ribosylamino)pyrimidin-4(3H)-one + H2O <=> 5-Amino-6-(5'-phosphoribosylamino)uracil + Ammonia (R03459, EC 3.5.4.26). Catalysed by diaminohydroxyphosphoribosylaminopyrimidine deaminase / 5-amino-6-(5-phosphoribosylamino)uracil reductase: ribD (CVN68_14720).
3) 5-Amino-6-(5'-phosphoribosylamino)uracil => 5-Amino-6-(5'-phospho-D-ribitylamino)uracil. 5-Amino-6-(5'-phospho-D-ribitylamino)uracil + NADP+ <=> 5-Amino-6-(5'-phosphoribosylamino)uracil + NADPH + H+ (R03458, EC 1.1.1.193). Catalysed by diaminohydroxyphosphoribosylaminopyrimidine deaminase / 5-amino-6-(5-phosphoribosylamino)uracil reductase: ribD.
4) 5-Amino-6-(5'-phospho-D-ribitylamino)uracil => 5-Amino-6-(1-D-ribitylamino)uracil. Reaction R07280. No gene is listed for this step.
5) New starting compound: D-Ribulose 5-phosphate => L-3,4-Dihydroxybutan-2-one 4-phosphate. D-Ribulose 5-phosphate <=> L-3,4-Dihydroxybutan-2-one 4-phosphate + Formate (R07281, EC 4.1.99.12). Catalysed by 3,4-dihydroxy 2-butanone 4-phosphate synthase / GTP cyclohydrolase II: ribB.
6) 5-Amino-6-(1-D-ribitylamino)uracil + L-3,4-Dihydroxybutan-2-one 4-phosphate => 6,7-Dimethyl-8-(D-ribityl)lumazine. 5-Amino-6-(1-D-ribitylamino)uracil + L-3,4-Dihydroxybutan-2-one 4-phosphate <=> 6,7-Dimethyl-8-(D-ribityl)lumazine + 2 H2O + Orthophosphate (R04457, EC 2.5.1.78). Catalysed by 6,7-dimethyl-8-ribityllumazine synthase: CVN68_14705.
7) 6,7-Dimethyl-8-(D-ribityl)lumazine => Riboflavin. 2 6,7-Dimethyl-8-(D-ribityl)lumazine <=> Riboflavin + 5-Amino-6-(1-D-ribitylamino)uracil (R00066, EC 2.5.1.9). Catalysed by riboflavin synthase: CVN68_14715.
8) Riboflavin => FMN. ATP + Riboflavin <=> ADP + FMN (R00549, EC 2.7.1.26). Catalysed by riboflavin kinase / FMN adenylyltransferase: CVN68_12820.
9) FMN => FAD. ATP + FMN <=> Diphosphate + FAD (R00161, EC 2.7.7.2). Catalysed by riboflavin kinase / FMN adenylyltransferase: CVN68_12820.

## Pimeloyl-ACP biosynthesis, BioC-BioH pathway, malonyl-ACP => pimeloyl-ACP (module M00572, partly present)
1) Malonyl-[acyl-carrier protein] => Malonyl-[acp] methyl ester. Reaction R09543. No gene is listed for this step.
2) Malonyl-[acp] methyl ester => 3-Ketoglutaryl-[acp] methyl ester. Malonyl-[acp] methyl ester + Malonyl-[acyl-carrier protein] <=> 3-Ketoglutaryl-[acp] methyl ester + CO2 + Acyl-carrier protein (R10115, EC 2.3.1.179). Catalysed by 3-oxoacyl-[acyl-carrier-protein] synthase II: fabF (CVN68_05595).
3) 3-Ketoglutaryl-[acp] methyl ester => 3-Hydroxyglutaryl-[acp] methyl ester. 3-Ketoglutaryl-[acp] methyl ester + NADPH + H+ <=> 3-Hydroxyglutaryl-[acp] methyl ester + NADP+ (R10116, EC 1.1.1.100). Catalysed by 3-oxoacyl-[acyl-carrier protein] reductase: CVN68_02615, fabG (CVN68_05610), CVN68_18135, CVN68_18180, CVN68_20050, CVN68_22405.
4) 3-Hydroxyglutaryl-[acp] methyl ester => Enoylglutaryl-[acp] methyl ester. 3-Hydroxyglutaryl-[acp] methyl ester <=> Enoylglutaryl-[acp] methyl ester + H2O (R10117, EC 4.2.1.59). Catalysed by 3-hydroxyacyl-[acyl-carrier-protein] dehydratase: fabZ (CVN68_05305).
5) Enoylglutaryl-[acp] methyl ester => Glutaryl-[acp] methyl ester. Enoylglutaryl-[acp] methyl ester + NADPH + H+ <=> Glutaryl-[acp] methyl ester + NADP+ (R10118, EC 1.3.1.10). Catalysed by enoyl-[acyl-carrier protein] reductase I: CVN68_11385.
6) Glutaryl-[acp] methyl ester => 3-Ketopimeloyl-[acp] methyl ester. Glutaryl-[acp] methyl ester + Malonyl-[acyl-carrier protein] <=> 3-Ketopimeloyl-[acp] methyl ester + CO2 + Acyl-carrier protein (R10119, EC 2.3.1.179). Catalysed by 3-oxoacyl-[acyl-carrier-protein] synthase II: fabF.
7) 3-Ketopimeloyl-[acp] methyl ester => 3-Hydroxypimeloyl-[acp] methyl ester. 3-Ketopimeloyl-[acp] methyl ester + NADPH + H+ <=> 3-Hydroxypimeloyl-[acp] methyl ester + NADP+ (R10120, EC 1.1.1.100). Catalysed by 3-oxoacyl-[acyl-carrier protein] reductase: CVN68_02615, fabG, CVN68_18135, CVN68_18180, CVN68_20050, CVN68_22405.
8) 3-Hydroxypimeloyl-[acp] methyl ester => Enoylpimeloyl-[acp] methyl ester. 3-Hydroxypimeloyl-[acp] methyl ester <=> Enoylpimeloyl-[acp] methyl ester + H2O (R10121, EC 4.2.1.59). Catalysed by 3-hydroxyacyl-[acyl-carrier-protein] dehydratase: fabZ.
9) Enoylpimeloyl-[acp] methyl ester => Pimeloyl-[acyl-carrier protein] methyl ester. Enoylpimeloyl-[acp] methyl ester + NADPH + H+ <=> Pimeloyl-[acyl-carrier protein] methyl ester + NADP+ (R10122, EC 1.3.1.10). Catalysed by enoyl-[acyl-carrier protein] reductase I: CVN68_11385.
10) Pimeloyl-[acyl-carrier protein] methyl ester => Pimeloyl-[acyl-carrier protein]. Reaction R09725. No gene is listed for this step.

## De novo pyrimidine biosynthesis, glutamine (+ PRPP) => UMP (module M00051, partly present)
1) L-Glutamine => Carbamoyl phosphate. 2 ATP + L-Glutamine + HCO3- + H2O <=> 2 ADP + Orthophosphate + L-Glutamate + Carbamoyl phosphate (R00575, EC 6.3.5.5). Catalysed by carbamoyl-phosphate synthase large subunit: CVN68_05260; carbamoyl-phosphate synthase small subunit: CVN68_05270.
2) Carbamoyl phosphate => N-Carbamoyl-L-aspartate. Carbamoyl phosphate + L-Aspartate <=> Orthophosphate + N-Carbamoyl-L-aspartate (R01397, EC 2.1.3.2). Catalysed by aspartate carbamoyltransferase catalytic subunit: pyrB (CVN68_01100).
3) N-Carbamoyl-L-aspartate => (S)-Dihydroorotate. (S)-Dihydroorotate + H2O <=> N-Carbamoyl-L-aspartate (R01993, EC 3.5.2.3). Catalysed by dihydroorotase: CVN68_01095, CVN68_16425.
